Lactobacillus crispatus strain 240_LCRI (Tjmoutinho/Lactobacillus): Reactions with no subsystem (part 2 of 2)
Organism: Lactobacillus crispatus
246 reactions and 178 genes.

119. D-mannose-6-phosphate aldose-ketose-isomerase (rxn00559_c), EC 5.3.1.8
   D-mannose-6-phosphate <=> D-fructose-6-phosphate  (cytosol)
   Genes: 47770_._25_._peg_._1170

120. D-glucose-6-phosphate aldose-ketose-isomerase (rxn00558_c), EC 5.3.1.9
   D-glucose-6-phosphate <=> D-fructose-6-phosphate  (cytosol)
   Genes: 47770_._25_._peg_._1176

121. beta-D-fructose-2,6-bisphosphate 2-phosphohydrolase (rxn00550_c), EC 3.1.3.46
   H2O + D-Fructose 2,6-bisphosphate <=> Phosphate + 2 H+ + D-fructose-6-phosphate  (cytosol)
   Genes: 47770_._25_._peg_._1366

122. Maltodextrin glucosidase (maltoheptaose) (rxn08936_c)
   H2O + Maltoheptaose <=> D-Glucose + Maltohexaose  (cytosol)
   Genes: 47770_._25_._peg_._896

123. beta-glucosidase (methyl-alpha-D-glucoside) (rxn09978_c), EC 3.2.1.21
   H2O + alpha-Methyl-D-glucoside <=> D-Glucose + Methanol  (cytosol)
   Genes: 47770_._25_._peg_._716

124. beta-glucosidase (rxn09979_c), EC 3.2.1.21
   H2O + beta-Methylglucoside <=> D-Glucose + Methanol  (cytosol)
   Genes: 47770_._25_._peg_._716

125. RNA transcription (rxn13784_c)
   => RNA transcription  (cytosol)
   Genes: 47770_._25_._peg_._1322 and 47770_._25_._peg_._1635 and 47770_._25_._peg_._1636 and 47770_._25_._peg_._243 and 47770_._25_._peg_._538 and 47770_._25_._peg_._569 and 47770_._25_._peg_._797 and 47770_._25_._peg_._829 and 47770_._25_._peg_._830

126. CDP-diacylglycerol synthetase (n-C12:0) (rxn08306_c), EC 2.7.7.41
   CTP + 1,2-didodecanoyl-sn-glycerol 3-phosphate <=> PPi + H+ + CDP-1,2-didodecanoylglycerol  (cytosol)
   Genes: 47770_._25_._peg_._543

127. alpha-D-Hexose 1-phosphate 1,6-phosphomutase (rxn02379_c), EC 5.4.2.2
   alpha-D-Hexose 1-phosphate <=> alpha-D-Hexose 6-phosphate  (cytosol)
   Genes: 47770_._25_._peg_._893

128. formaldehyde:NAD+ oxidoreductase (mycothiol-formylating) (rxn03618_c), EC 1.2.1.-, 1.2.1.66
   NAD + Formaldehyde + Mycothiol <=> NADH + H+ + S-Formylmycothiol  (cytosol)
   Genes: 47770_._25_._peg_._1356

129. aminopeptidase (rxn12643_c), EC 3.4.13.18
   H2O + Ala-Leu => L-Alanine + L-Leucine  (cytosol)
   Genes: 47770_._25_._peg_._648 or 47770_._25_._peg_._602

130. isotetradecanoyl-lipoteichoic acid synthesis (n=24), linked, unsubstituted (rxn10294_c), EC 2.7.8.12
   24 CDPglycerol + Diglucosyl-1,2 diisotetradecanoylglycerol <=> 24 CMP + 24 H+ + Isotetradecanoyllipoteichoic acid (n=24), linked, unsubstituted  (cytosol)
   Genes: 47770_._25_._peg_._1081

131. isotetradecanoyl-lipoteichoic acid synthesis (n=24), unlinked, D-alanine substituted (rxn10321_c)
   24 ATP + 24 D-Alanine + Isotetradecanoyllipoteichoic acid (n=24), linked, unsubstituted => 24 PPi + 24 AMP + 48 H+ + Isotetradecanoyllipoteichoic acid (n=24), linked, D-alanine substituted  (cytosol)
   Genes: 47770_._25_._peg_._400 or 47770_._25_._peg_._401

132. isotetradecanoyl-lipoteichoic acid synthesis (n=24), linked, glucose substituted (rxn10303_c), EC 2.4.1.52
   24 UDP-glucose + Isotetradecanoyllipoteichoic acid (n=24), linked, unsubstituted <=> 24 UDP + Isotetradecanoyllipoteichoic acid (n=24), linked, glucose substituted  (cytosol)
   Genes: 47770_._25_._peg_._1088

133. Secondary_alcohol:NAD+ oxidoreductase (rxn05872_c), EC 1.1.1.1
   NAD + Secondary alcohol <=> NADH + H+ + Ketone  (cytosol)
   Genes: 47770_._25_._peg_._1570

134. Protein biosynthesis (rxn13782_c)
   => Protein biosynthesis  (cytosol)
   Genes: (47770_._25_._peg_._760 or 47770_._25_._peg_._980) and 47770_._25_._peg_._1001 and 47770_._25_._peg_._1002 and 47770_._25_._peg_._1009 and 47770_._25_._peg_._1070 and 47770_._25_._peg_._1071 and 47770_._25_._peg_._1072 and 47770_._25_._peg_._1205 and 47770_._25_._peg_._1213 and 47770_._25_._peg_._1236 and 47770_._25_._peg_._1261 and 47770_._25_._peg_._1263 and 47770_._25_._peg_._1313 and 47770_._25_._peg_._1319 and 47770_._25_._peg_._1320 and 47770_._25_._peg_._1407 and 47770_._25_._peg_._1721 and 47770_._25_._peg_._1728 and 47770_._25_._peg_._198 and 47770_._25_._peg_._244 and 47770_._25_._peg_._251 and 47770_._25_._peg_._253 and 47770_._25_._peg_._256 and 47770_._25_._peg_._36 and 47770_._25_._peg_._474 and 47770_._25_._peg_._491 and 47770_._25_._peg_._492 and 47770_._25_._peg_._548 and 47770_._25_._peg_._560 and 47770_._25_._peg_._563 and 47770_._25_._peg_._581 and 47770_._25_._peg_._588 and 47770_._25_._peg_._603 and 47770_._25_._peg_._604 and 47770_._25_._peg_._752 and 47770_._25_._peg_._756 and 47770_._25_._peg_._77 and 47770_._25_._peg_._775 and 47770_._25_._peg_._776 and 47770_._25_._peg_._790 and 47770_._25_._peg_._791 and 47770_._25_._peg_._796 and 47770_._25_._peg_._798 and 47770_._25_._peg_._799 and 47770_._25_._peg_._800 and 47770_._25_._peg_._804 and 47770_._25_._peg_._805 and 47770_._25_._peg_._806 and 47770_._25_._peg_._807 and 47770_._25_._peg_._808 and 47770_._25_._peg_._809 and 47770_._25_._peg_._810 and 47770_._25_._peg_._811 and 47770_._25_._peg_._812 and 47770_._25_._peg_._813 and 47770_._25_._peg_._814 and 47770_._25_._peg_._815 and 47770_._25_._peg_._816 and 47770_._25_._peg_._817 and 47770_._25_._peg_._818 and 47770_._25_._peg_._819 and 47770_._25_._peg_._820 and 47770_._25_._peg_._821 and 47770_._25_._peg_._822 and 47770_._25_._peg_._823 and 47770_._25_._peg_._824 and 47770_._25_._peg_._826 and 47770_._25_._peg_._827 and 47770_._25_._peg_._832 and 47770_._25_._peg_._837 and 47770_._25_._peg_._849 and 47770_._25_._peg_._905 and 47770_._25_._peg_._909 and 47770_._25_._peg_._985 and 47770_._25_._peg_._986

135. CDP-diacylglycerol synthetase (n-C16:1) (rxn08310_c), EC 2.7.7.41
   CTP + 1,2-dihexadec-9-enoyl-sn-glycerol 3-phosphate <=> PPi + H+ + CDP-1,2-dihexadec-9-enoylglycerol  (cytosol)
   Genes: 47770_._25_._peg_._543

136. rxn06752 (rxn06752_c), EC 3.2.1.18
   H2O + GM2 <=> Neu5Ac + GA2  (cytosol)
   Genes: 47770_._25_._peg_._716

137. rxn06394 (rxn06394_c), EC 3.2.1.18
   Neu5Ac + LacCer <=> H2O + GM3  (cytosol)
   Genes: 47770_._25_._peg_._716

138. rxn03467 (rxn03467_c), EC 3.2.1.18
   H2O + GT1b <=> Neu5Ac + GD1b  (cytosol)
   Genes: 47770_._25_._peg_._716

139. rxn06760 (rxn06760_c), EC 3.2.1.18
   Neu5Ac + GM1 <=> H2O + GD1a  (cytosol)
   Genes: 47770_._25_._peg_._716

140. rxn03185 (rxn03185_c), EC 2.4.99.8
   CMP-N-acetylneuraminate + GD1a <=> CMP + H+ + GT1b  (cytosol)
   Genes: 47770_._25_._peg_._595

141. rxn06759 (rxn06759_c), EC 2.4.99.8
   CMP-N-acetylneuraminate + GM1 <=> CMP + H+ + GD1b  (cytosol)
   Genes: 47770_._25_._peg_._595

142. anteisopentadecanoyl-phosphatidate cytidylyltransferase (rxn10224_c), EC 2.7.7.41
   CTP + 1,2-dianteisopentadecanoyl-sn-glycerol 3-phosphate <=> PPi + H+ + CDP-1,2-dianteisopentadecanoylglycerol  (cytosol)
   Genes: 47770_._25_._peg_._543

143. Maltodextrin glucosidase (dextrin) (rxn09989_c)
   5 H2O + Dextrin => 6 D-Glucose  (cytosol)
   Genes: 47770_._25_._peg_._896

144. UDPglucosamine 4-epimerase (rxn02737_c), EC 5.1.3.16
   UDP-glucosamine <=> UDP-galactosamine  (cytosol)
   Genes: 47770_._25_._peg_._1095 or 47770_._25_._peg_._1109 or 47770_._25_._peg_._1576 or 47770_._25_._peg_._918

145. Arbutin 6-phosphate glucohydrolase (rxn08025_c), EC 3.2.1.86
   H2O + Arbutin-6P <=> D-glucose-6-phosphate + Quinol  (cytosol)
   Genes: 47770_._25_._peg_._1527 or 47770_._25_._peg_._1643 or 47770_._25_._peg_._43 or 47770_._25_._peg_._48 or 47770_._25_._peg_._769 or 47770_._25_._peg_._913

146. 6-phospho-beta-glucosidase (rxn09992_c)
   H2O + Salicin-6P => D-glucose-6-phosphate + Saligenin  (cytosol)
   Genes: 47770_._25_._peg_._1527 or 47770_._25_._peg_._1643 or 47770_._25_._peg_._43 or 47770_._25_._peg_._48 or 47770_._25_._peg_._769 or 47770_._25_._peg_._913

147. rxn04132 (rxn04132_c)
   H2O + 5-Hydroxyisourate => CO2 + H+ + (R)-Allantoin  (cytosol)

148. L-Lactate dehydrogenase (menaquinone) (rxn08793_c), EC 1.1.2.3
   L-Lactate + Menaquinone 8 => Pyruvate + Menaquinol 8  (cytosol)
   Genes: 47770_._25_._peg_._1108 or 47770_._25_._peg_._209 or 47770_._25_._peg_._502 or 47770_._25_._peg_._843

149. anteisopentadecanoyl-lipoteichoic acid synthesis (n=24), linked, unsubstituted (rxn10296_c), EC 2.7.8.12
   24 CDPglycerol + Diglucosyl-1,2 dianteisopentadecanoylglycerol <=> 24 CMP + 24 H+ + Anteisopentadecanoyllipoteichoic acid (n=24), linked, unsubstituted  (cytosol)
   Genes: 47770_._25_._peg_._1081

150. anteisopentadecanoyl-lipoteichoic acid synthesis (n=24), linked, glucose substituted (rxn10305_c), EC 2.4.1.52
   24 UDP-glucose + Anteisopentadecanoyllipoteichoic acid (n=24), linked, unsubstituted <=> 24 UDP + Anteisopentadecanoyllipoteichoic acid (n=24), linked, glucose substituted  (cytosol)
   Genes: 47770_._25_._peg_._1088

151. anteisopentadecanoyl-lipoteichoic acid synthesis (n=24), unlinked, D-alanine substituted (rxn10323_c)
   24 ATP + 24 D-Alanine + Anteisopentadecanoyllipoteichoic acid (n=24), linked, unsubstituted => 24 PPi + 24 AMP + 47 H+ + Anteisopentadecanoyllipoteichoic acid (n=24), linked, D-alanine substituted  (cytosol)
   Genes: 47770_._25_._peg_._400 or 47770_._25_._peg_._401

152. ATP:protein-L-histidine N(pi)-phosphotransferase (rxn06197_c), EC 2.7.13.1
   ATP + Protein histidine <=> ADP + H+ + Protein N-pros-phosphohistidine  (cytosol)
   Genes: 47770_._25_._peg_._1165 or 47770_._25_._peg_._67

153. CDP-diacylglycerol synthetase (n-C18:1) (rxn08312_c), EC 2.7.7.41
   CTP + 1,2-dioctadec-11-enoyl-sn-glycerol 3-phosphate <=> PPi + H+ + CDP-1,2-dioctadec-11-enoylglycerol  (cytosol)
   Genes: 47770_._25_._peg_._543

154. rxn06750 (rxn06750_c), EC 2.4.99.8
   CMP-N-acetylneuraminate + GM2 <=> CMP + H+ + GD2  (cytosol)
   Genes: 47770_._25_._peg_._595

155. CDP-diacylglycerol synthetase (n-C16:0) (rxn08309_c), EC 2.7.7.41
   CTP + 1,2-dihexadecanoyl-sn-glycerol 3-phosphate <=> PPi + H+ + CDP-1,2-dihexadecanoylglycerol  (cytosol)
   Genes: 47770_._25_._peg_._543

156. [Protein]-L-serine epimerase (rxn06870_c), EC 5.1.1.16
   Protein serine <=> [Protein]-D-serine  (cytosol)
   Genes: 47770_._25_._peg_._69

157. ADP:D-ribose-5-phosphate adenylyltransferase (rxn00773_c), EC 2.7.7.35
   ADP + ribose-5-phosphate <=> Phosphate + ADPribose  (cytosol)
   Genes: 47770_._25_._peg_._1090

158. isopentadecanoyl-lipoteichoic acid synthesis (n=24), linked, unsubstituted (rxn10295_c), EC 2.7.8.12
   24 CDPglycerol + Diglucosyl-1,2 diisopentadecanoylglycerol <=> 24 CMP + 24 H+ + Isopentadecanoyllipoteichoic acid (n=24), linked, unsubstituted  (cytosol)
   Genes: 47770_._25_._peg_._1081

159. isopentadecanoyl-lipoteichoic acid synthesis (n=24), linked, glucose substituted (rxn10304_c), EC 2.4.1.52
   24 UDP-glucose + Isopentadecanoyllipoteichoic acid (n=24), linked, unsubstituted <=> 24 UDP + Isopentadecanoyllipoteichoic acid (n=24), linked, glucose substituted  (cytosol)
   Genes: 47770_._25_._peg_._1088

160. isopentadecanoyl-lipoteichoic acid synthesis (n=24), unlinked, D-alanine substituted (rxn10322_c)
   24 ATP + 24 D-Alanine + Isopentadecanoyllipoteichoic acid (n=24), linked, unsubstituted => 24 PPi + 24 AMP + 48 H+ + Isopentadecanoyllipoteichoic acid (n=24), linked, D-alanine substituted  (cytosol)
   Genes: 47770_._25_._peg_._400 or 47770_._25_._peg_._401

161. CMP-N-acetylneuraminate:alpha-N-acetylneuraminyl-2,3-beta-D-galactoside alpha-2,8-N-acetylneuraminyltransferase (rxn06728_c), EC 2.4.99.8
   CMP-N-acetylneuraminate + alpha-N-Acetylneuraminyl-2,3-beta-D-galactosyl-R <=> CMP + H+ + alpha-N-Acetylneuraminyl-2,8-alpha-N-acetylneuraminyl-2,3-beta-D- galactosyl-R  (cytosol)
   Genes: 47770_._25_._peg_._595

162. Lysolecithin 2,3-acylmutase (rxn02391_c), EC 5.4.1.1
   3-Lysolecithin <=> 2-Lysolecithin  (cytosol)
   Genes: 47770_._25_._peg_._1147

163. isopentadecanoyl-phosphatidate cytidylyltransferase (rxn10223_c), EC 2.7.7.41
   CTP + 1,2-diisopentadecanoyl-sn-glycerol 3-phosphate <=> PPi + H+ + CDP-1,2-diisopentadecanoylglycerol  (cytosol)
   Genes: 47770_._25_._peg_._543

164. Dihydrolipoamide:NAD+ oxidoreductase (rxn01241_c), EC 1.8.1.4
   NAD + Dihydrolipoamide <=> NADH + H+ + Lipoamide  (cytosol)
   Genes: 47770_._25_._peg_._1096

165. 6-phospho-beta-D-glucosyl-(1->4)-D-glucose 6-phosphoglucohydrolase (rxn00608_c), EC 3.2.1.86
   H2O + cellobiose 6-phoshate => D-Glucose + D-glucose-6-phosphate  (cytosol)
   Genes: (47770_._25_._peg_._1527 or 47770_._25_._peg_._1643 or 47770_._25_._peg_._43 or 47770_._25_._peg_._48 or 47770_._25_._peg_._769 or 47770_._25_._peg_._913) or (47770_._25_._peg_._1527 or 47770_._25_._peg_._1643 or 47770_._25_._peg_._43 or 47770_._25_._peg_._48 or 47770_._25_._peg_._769 or 47770_._25_._peg_._913)

166. myristoyl-lipoteichoic acid synthesis (n=24), linked, unsubstituted (rxn10290_c), EC 2.7.8.12
   24 CDPglycerol + Diglucosyl-1,2 dimyristoylglycerol <=> 24 CMP + 24 H+ + Myristoyllipoteichoic acid (n=24), linked, unsubstituted  (cytosol)
   Genes: 47770_._25_._peg_._1081

167. myristoyl-lipoteichoic acid synthesis (n=24), unlinked, D-alanine substituted (rxn10317_c)
   24 ATP + 24 D-Alanine + Myristoyllipoteichoic acid (n=24), linked, unsubstituted => 24 PPi + 24 AMP + 50 H+ + Myristoyllipoteichoic acid (n=24), linked, D-alanine substituted  (cytosol)
   Genes: 47770_._25_._peg_._400 or 47770_._25_._peg_._401

168. myristoyl-lipoteichoic acid synthesis (n=24), linked, glucose substituted (rxn10299_c), EC 2.4.1.52
   24 UDP-glucose + Myristoyllipoteichoic acid (n=24), linked, unsubstituted <=> 24 UDP + Myristoyllipoteichoic acid (n=24), linked, glucose substituted  (cytosol)
   Genes: 47770_._25_._peg_._1088

169. Undecaprenyl-diphospho-N-acetylmuramoyl-(N-acetylglucosamine)- (rxn03409_c), EC 6.3.1.2
   ATP + NH3 + Undecaprenyl-diphospho-N-acetylmuramoyl--N-acetylglucosamine-L-ala-D-glu-meso-2-6-diaminopimeloyl-D-ala-D-ala => ADP + Phosphate + H+ + Undecaprenyl-diphospho-N-acetylmuramoyl-(N-acetylglucosamine)-L-alanyl-D-glutaminyl-meso-2,6-diaminopimeloyl-D-alanyl-D-alanine  (cytosol)
   Genes: 47770_._25_._peg_._973

170. CDP-glycerol:poly(glycerophosphate) glycerophosphotransferase (rxn10192_c), EC 2.7.8.12
   45 CDPglycerol + N-Acetyl-beta-D-mannosaminyl-1,4-N-acetyl-D- glucosaminyldiphosphoundecaprenol <=> 45 CMP + 45 H+ + Prenol-45n teichoic acid  (cytosol)
   Genes: 47770_._25_._peg_._1081 and 47770_._25_._peg_._1081

171. Poly(glycerol-phosphate) alpha-glucosyltransferase (rxn10193_c), EC 2.4.1.52
   45 UDP-glucose + Prenol-45n teichoic acid <=> 45 UDP + Prenol-45n teichoic acid-glucose substituted  (cytosol)
   Genes: 47770_._25_._peg_._1088

172. D-alanine-poly(phosphoribitol) ligase (rxn10191_c), EC 6.1.1.13
   45 ATP + 45 D-Alanine + Prenol-45n teichoic acid => 45 PPi + 45 AMP + 90 H+ + Prenol-45n teichoic acid-alanine substituted  (cytosol)
   Genes: (47770_._25_._peg_._400 or 47770_._25_._peg_._401) and 47770_._25_._peg_._397 and 47770_._25_._peg_._398

173. adenylate kinase (Inorganic triphosphate) (rxn10052_c)
   AMP + Triphosphate <=> ADP + PPi  (cytosol)
   Genes: 47770_._25_._peg_._802

174. rxn04133 (rxn04133_c)
   H2O + 5-Hydroxyisourate => CO2 + H+ + Allantoin  (cytosol)

175. palmitoyl-lipoteichoic acid synthesis (n=24), linked, unsubstituted (rxn10289_c), EC 2.7.8.12
   24 CDPglycerol + Diglucosyl-1,2 dipalmitoylglycerol <=> 24 CMP + 24 H+ + Palmitoyllipoteichoic acid (n=24), linked, unsubstituted  (cytosol)
   Genes: 47770_._25_._peg_._1081

176. palmitoyl-lipoteichoic acid synthesis (n=24), linked, glucose substituted (rxn10298_c), EC 2.4.1.52
   24 UDP-glucose + Palmitoyllipoteichoic acid (n=24), linked, unsubstituted <=> 24 UDP + Palmitoyllipoteichoic acid (n=24), linked, glucose substituted  (cytosol)
   Genes: 47770_._25_._peg_._1088

177. palmitoyl-lipoteichoic acid synthesis (n=24), unlinked, D-alanine substituted (rxn10316_c)
   24 ATP + 24 D-Alanine + Palmitoyllipoteichoic acid (n=24), linked, unsubstituted => 24 PPi + 24 AMP + 48 H+ + Palmitoyllipoteichoic acid (n=24), linked, D-alanine substituted  (cytosol)
   Genes: 47770_._25_._peg_._400 or 47770_._25_._peg_._401

178. hydrogen peroxide reductase (thioredoxin) (rxn09296_c), EC 1.11.1.-
   H2O2 + trdrd => 2 H2O + trdox  (cytosol)
   Genes: Thioredoxin

179. CDP-diacylglycerol synthetase (n-C14:0) (rxn08307_c), EC 2.7.7.41
   CTP + 1,2-ditetradecanoyl-sn-glycerol 3-phosphate <=> PPi + H+ + CDP-1,2-ditetradecanoylglycerol  (cytosol)
   Genes: 47770_._25_._peg_._543

180. Lysophospholipase L1 (2-acylglycerophosphoglycerol, n-C18:0) (periplasm) (rxn08815_c), EC 3.1.1.5
   H+ + ocdca + Glycerophosphoglycerol => H2O + 1-Acyl-sn-glycero-3-phosphoglycerol octadecanoyl  (cytosol)

181. Phospholipase A2 (phosphatidylglycerol, n-C18:0) (periplasm) (rxn09163_c), EC 3.1.1.4
   H+ + ocdca + 1-Acyl-sn-glycero-3-phosphoglycerol octadecanoyl => H2O + Phosphatidylglycerol dioctadecanoyl  (cytosol)

182. stearoyl-cardiolipin synthase (rxn10336_c)
   2 Phosphatidylglycerol dioctadecanoyl => Glycerol + Stearoylcardiolipin (B. subtilis)  (cytosol)

183. Adenosine 3',5'-bisphosphate 3'-phosphohydrolase (rxn00137_c), EC 3.1.3.7
   H2O + Adenosine 3-5-bisphosphate => Phosphate + AMP  (cytosol)

184. trans-hexaprenyltranstransferase (rxn03891_c), EC 2.5.1.-, 2.5.1.30
   Isopentenyldiphosphate + all-trans-Hexaprenyl diphosphate => PPi + H+ + all-trans-Heptaprenyl diphosphate  (cytosol)

185. rxn12008 (rxn12008_c), EC 2.5.1.-
   Isopentenyldiphosphate + all-trans-Heptaprenyl diphosphate => PPi + H+ + Farnesylfarnesylgeraniol  (cytosol)

186. TECA4S (rxn10197_c)
   H2O + 30 UDP-glucose + 30 UDP-N-acetyl-D-galactosamine => 30 UDP + 30 H+ + 30 UMP + tcam  (cytosol)

187. 2-octaprenylphenol hydroxylase (rxn12225_c)
   O2 + 2 2-Octaprenylphenol => 2 2-Octaprenyl-6-hydroxyphenol  (cytosol)

188. Lysophospholipase L2 (2-acylglycerophosphoethanolamine, n-C18:0) (rxn08843_c), EC 3.1.1.5
   H+ + Glycerophosphoethanolamine + ocdca => H2O + 2-Acyl-sn-glycero-3-phosphoethanolamine (n-C18:0)  (cytosol)

189. Phospholipase A1 (phosphatidylethanolamine, n-C18:0) (periplasm) (rxn09135_c), EC 3.1.1.32
   H+ + ocdca + 2-Acyl-sn-glycero-3-phosphoethanolamine (n-C18:0) => H2O + phosphatidylethanolamine dioctadecanoyl  (cytosol)

190. 2-octaprenyl-6-methoxyphenol hydroxylase (rxn12224_c)
   O2 + 2-Octaprenyl-6-methoxyphenol => H2O + 2-Octaprenyl-6-methoxy-1,4-benzoquinone  (cytosol)

191. S-Adenosyl-L-methionine:unsaturated-phospholipid methyltransferase (methenylating) (rxn06372_c), EC 2.1.1.16
   S-Adenosyl-L-methionine + Phospholipid olefinic fatty acid <=> S-Adenosyl-homocysteine + H+ + Phospholipid methylene fatty acid  (cytosol)
   Genes: 47770_._25_._peg_._293

192. S-adenosylmethione:2-demthylmenaquinone methyltransferase (menaquinone 7) (rxn13661_c)
   S-Adenosyl-homocysteine + H+ + Menaquinone 7 => S-Adenosyl-L-methionine + 2dmmq7  (cytosol)

193. 1,4-dihydroxy-2-naphthoate octaprenyltransferase (rxn05267_c)
   NADH + CO2 + PPi + H+ + 2dmmq7 => NAD + 1-4-Dihydroxy-2-naphthoate + all-trans-Heptaprenyl diphosphate  (cytosol)

194. 10-methyl-trans-dodec-2-enoyl-ACP:NAD+ oxidoreductase (A-specific) (rxn05436_c), EC 1.3.1.0
   NADH + H+ + 10-methyl-trans-dodec-2-enoyl-ACP => NAD + 10-methyl-dodecanoyl-ACP  (cytosol)

195. 10-methyl-dodecanoyl-ACP:malonyl-[acyl-carrier-protein] C-acyltransferase (decarboxylating) (rxn05375_c), EC 2.3.1.0
   Malonyl-acyl-carrierprotein- + 10-methyl-dodecanoyl-ACP => CO2 + ACP + 12-methyl-3-oxo-tetra-decanoyl-ACP  (cytosol)

196. 3-methylbutanoyl-CoA:[acyl-carrier-protein] transferase (rxn05383_c), EC 2.3.1.0
   Isovaleryl-CoA + ACP => CoA + H+ + isovaleryl-ACP  (cytosol)

197. 3-methylbutanoyl-ACP:malonyl-[acyl-carrier-protein] C-acyltransferase (decarboxylating) (rxn05384_c), EC 2.3.1.0
   Malonyl-acyl-carrierprotein- + isovaleryl-ACP => CO2 + ACP + 5-methyl-3-oxo-hexanoyl-ACP  (cytosol)

198. 2-methylbutanoyl-CoA:[acyl-carrier-protein] transferase (rxn05358_c), EC 2.3.1.0
   2-Methylbutyryl-CoA + ACP => CoA + H+ + 2-methylbutyryl-ACP  (cytosol)

199. 4-methyl-3-oxo-hexanoyl-ACP:malonyl-[acyl-carrier-protein] C-acyltransferase (decarboxylating) (rxn05359_c), EC 2.3.1.0
   Malonyl-acyl-carrierprotein- + 2-methylbutyryl-ACP => CO2 + ACP + 4-methyl-3-oxo-hexanoyl-ACP  (cytosol)

200. Fatty acid biosynthesis (n-C18:0) (rxn10954_c)
   8 H2O + 16 NADP + 7 CO2 + 7 ACP + Octadecanoyl-ACP => 16 NADPH + 15 H+ + Acetoacetyl-ACP + 7 Malonyl-acyl-carrierprotein-  (cytosol)

201. 9-methyl-decanoyl-ACP:malonyl-[acyl-carrier-protein] C-acyltransferase (decarboxylating) (rxn05396_c), EC 2.3.1.0
   Malonyl-acyl-carrierprotein- + 9-methyl-decanoyl-ACP => CO2 + ACP + 11-methyl-3-oxo-dodecanoyl-ACP  (cytosol)

202. 11-methyl-3-oxo-dodecanoyl-ACP:NADP+ oxidoreductase (rxn05397_c), EC 1.1.1.0
   NADPH + H+ + 11-methyl-3-oxo-dodecanoyl-ACP => NADP + 11-methyl-3-hydroxy-dodecanoyl-ACP  (cytosol)

203. 11-methyl-3-hydroxy-dodecanoyl-ACP hydro-lyase (rxn05398_c), EC 4.2.1.0
   11-methyl-3-hydroxy-dodecanoyl-ACP => H2O + 11-methyl-trans-dodec-2-enoyl-ACP  (cytosol)

204. 11-methyl-trans-dodec-2-enoyl-ACP:NAD+ oxidoreductase (A-specific) (rxn05442_c), EC 1.3.1.0
   NADH + H+ + 11-methyl-trans-dodec-2-enoyl-ACP => NAD + 11-methyl-dodecanoyl-ACP  (cytosol)

205. 11-methyl-dodecanoyl-ACP:malonyl-[acyl-carrier-protein] C-acyltransferase (decarboxylating) (rxn05400_c), EC 2.3.1.0
   Malonyl-acyl-carrierprotein- + 11-methyl-dodecanoyl-ACP => CO2 + ACP + 13-methyl-3-oxo-tetra-decanoyl-ACP  (cytosol)

206. 13-methyl-3-oxo-tetra-decanoyl-ACP:NADP+ oxidoreductase (rxn05401_c), EC 1.1.1.0
   NADPH + H+ + 13-methyl-3-oxo-tetra-decanoyl-ACP => NADP + 13-methyl-3-hydroxy-tetra-decanoyl-ACP  (cytosol)

207. 13-methyl-3-hydroxy-tetra-decanoyl-ACP hydro-lyase (rxn05402_c), EC 4.2.1.0
   13-methyl-3-hydroxy-tetra-decanoyl-ACP => H2O + 13-methyl-trans-tetra-dec-2-enoyl-ACP  (cytosol)

208. 13-methyl-trans-tetra-dec-2-enoyl-ACP:NAD+ oxidoreductase (A-specific) (rxn05443_c), EC 1.3.1.0
   NADH + H+ + 13-methyl-trans-tetra-dec-2-enoyl-ACP => NAD + 13-methyl-tetra-decanoyl-ACP  (cytosol)

209. 13-methyl-tetra-decanoyl-ACP:malonyl-[acyl-carrier-protein] C-acyltransferase (decarboxylating) (rxn05404_c), EC 2.3.1.0
   Malonyl-acyl-carrierprotein- + 13-methyl-tetra-decanoyl-ACP => CO2 + ACP + 15-methyl-3-oxo-hexa-decanoyl-ACP  (cytosol)

210. 15-methyl-3-oxo-hexa-decanoyl-ACP:NADP+ oxidoreductase (rxn05405_c), EC 1.1.1.0
   NADPH + H+ + 15-methyl-3-oxo-hexa-decanoyl-ACP => NADP + 15-methyl-3-hydroxy-hexa-decanoyl-ACP  (cytosol)

211. 15-methyl-3-hydroxy-hexa-decanoyl-ACP hydro-lyase (rxn05406_c), EC 4.2.1.0
   15-methyl-3-hydroxy-hexa-decanoyl-ACP => H2O + 15-methyl-trans-hexa-dec-2-enoyl-ACP  (cytosol)

212. 15-methyl-trans-hexa-dec-2-enoyl-ACP:NAD+ oxidoreductase (A-specific) (rxn05444_c), EC 1.3.1.0
   NADH + H+ + 15-methyl-trans-hexa-dec-2-enoyl-ACP => NAD + 15-methyl-hexa-decanoyl-ACP  (cytosol)

213. 15-methyl-hexa-decanoyl-ACP:[acyl-carrier-protein] transferase (rxn05454_c), EC 2.3.1.0
   CoA + 2 H+ + 15-methyl-hexa-decanoyl-ACP => fa11coa + ACP  (cytosol)

214. 4-methyl-hexanoyl-ACP:malonyl-[acyl-carrier-protein] C-acyltransferase (decarboxylating) (rxn05363_c), EC 2.3.1.0
   Malonyl-acyl-carrierprotein- + 4-methyl-hexanoyl-ACP => CO2 + ACP + 6-methyl-3-oxo-octanoyl-ACP  (cytosol)

215. 6-methyl-3-oxo-octanoyl-ACP:NADP+ oxidoreductase (rxn05364_c), EC 1.1.1.0
   NADPH + H+ + 6-methyl-3-oxo-octanoyl-ACP => NADP + 6-methyl-3-hydroxy-octanoyl-ACP  (cytosol)

216. 6-methyl-3-hydroxy-octanoyl-ACP hydro-lyase (rxn05365_c), EC 4.2.1.0
   6-methyl-3-hydroxy-octanoyl-ACP => H2O + 6-methyl-trans-oct-2-enoyl-ACP  (cytosol)

217. 6-methyl-trans-oct-2-enoyl-ACP:NAD+ oxidoreductase (A-specific) (rxn05434_c), EC 1.3.1.0
   NADH + H+ + 6-methyl-trans-oct-2-enoyl-ACP => NAD + 6-methyl-octanoyl-ACP  (cytosol)

218. 6-methyl-octanoyl-ACP:malonyl-[acyl-carrier-protein] C-acyltransferase (decarboxylating) (rxn05367_c), EC 2.3.1.0
   Malonyl-acyl-carrierprotein- + 6-methyl-octanoyl-ACP => CO2 + ACP + 8-methyl-3-oxo-decanoyl-ACP  (cytosol)

219. 8-methyl-3-oxo-decanoyl-ACP:NADP+ oxidoreductase (rxn05368_c), EC 1.1.1.0
   NADPH + H+ + 8-methyl-3-oxo-decanoyl-ACP => NADP + 8-methyl-3-hydroxy-decanoyl-ACP  (cytosol)

220. 8-methyl-3-hydroxy-decanoyl-ACP hydro-lyase (rxn05369_c), EC 4.2.1.0
   8-methyl-3-hydroxy-decanoyl-ACP => H2O + 8-methyl-trans-dec-2-enoyl-ACP  (cytosol)

221. 8-methyl-trans-dec-2-enoyl-ACP:NAD+ oxidoreductase (A-specific) (rxn05435_c), EC 1.3.1.0
   NADH + H+ + 8-methyl-trans-dec-2-enoyl-ACP => NAD + 8-methyl-decanoyl-ACP  (cytosol)

222. 8-methyl-decanoyl-ACP:malonyl-[acyl-carrier-protein] C-acyltransferase (decarboxylating) (rxn05371_c), EC 2.3.1.0
   Malonyl-acyl-carrierprotein- + 8-methyl-decanoyl-ACP => CO2 + ACP + 10-methyl-3-oxo-dodecanoyl-ACP  (cytosol)

223. 10-methyl-3-oxo-dodecanoyl-ACP:NADP+ oxidoreductase (rxn05372_c), EC 1.1.1.0
   NADPH + H+ + 10-methyl-3-oxo-dodecanoyl-ACP => NADP + 10-methyl-3-hydroxy-dodecanoyl-ACP  (cytosol)

224. 10-methyl-3-hydroxy-dodecanoyl-ACP hydro-lyase (rxn05373_c), EC 4.2.1.0
   10-methyl-3-hydroxy-dodecanoyl-ACP => H2O + 10-methyl-trans-dodec-2-enoyl-ACP  (cytosol)

225. 12-methyl-tetra-decanoyl-ACP:malonyl-[acyl-carrier-protein] C-acyltransferase (decarboxylating) (rxn05379_c), EC 2.3.1.0
   Malonyl-acyl-carrierprotein- + 12-methyl-tetra-decanoyl-ACP => CO2 + ACP + 14-methyl-3-oxo-hexa-decanoyl-ACP  (cytosol)

226. 14-methyl-3-oxo-hexa-decanoyl-ACP:NADP+ oxidoreductase (rxn05380_c), EC 1.1.1.0
   NADPH + H+ + 14-methyl-3-oxo-hexa-decanoyl-ACP => NADP + 14-methyl-3-hydroxy-hexa-decanoyl-ACP  (cytosol)

227. 14-methyl-3-hydroxy-hexa-decanoyl-ACP hydro-lyase (rxn05381_c), EC 4.2.1.0
   14-methyl-3-hydroxy-hexa-decanoyl-ACP => H2O + 14-methyl-trans-hexa-dec-2-enoyl-ACP  (cytosol)

228. 14-methyl-trans-hexa-dec-2-enoyl-ACP:NAD+ oxidoreductase (A-specific) (rxn05438_c), EC 1.3.1.0
   NADH + H+ + 14-methyl-trans-hexa-dec-2-enoyl-ACP => NAD + 14-methyl-hexa-decanoyl-ACP  (cytosol)

229. 14-methyl-hexa-decanoyl-ACP:[acyl-carrier-protein] transferase (rxn05452_c), EC 2.3.1.0
   CoA + 2 H+ + 14-methyl-hexa-decanoyl-ACP => fa12coa + ACP  (cytosol)

230. 5-methyl-hexanoyl-ACP:malonyl-[acyl-carrier-protein] C-acyltransferase (decarboxylating) (rxn05388_c), EC 2.3.1.0
   Malonyl-acyl-carrierprotein- + 5-methyl-hexanoyl-ACP => CO2 + ACP + 7-methyl-3-oxo-octanoyl-ACP  (cytosol)

231. 7-methyl-3-oxo-octanoyl-ACP:NADP+ oxidoreductase (rxn05389_c), EC 1.1.1.0
   NADPH + H+ + 7-methyl-3-oxo-octanoyl-ACP => NADP + 7-methyl-3-hydroxy-octanoyl-ACP  (cytosol)

232. 7-methyl-3-hydroxy-octanoyl-ACP hydro-lyase (rxn05390_c), EC 4.2.1.0
   7-methyl-3-hydroxy-octanoyl-ACP => H2O + 7-methyl-trans-oct-2-enoyl-ACP  (cytosol)

233. 7-methyl-trans-oct-2-enoyl-ACP:NAD+ oxidoreductase (A-specific) (rxn05440_c), EC 1.3.1.0
   NADH + H+ + 7-methyl-trans-oct-2-enoyl-ACP => NAD + 7-methyl-octanoyl-ACP  (cytosol)

234. 7-methyl-octanoyl-ACP:malonyl-[acyl-carrier-protein] C-acyltransferase (decarboxylating) (rxn05392_c), EC 2.3.1.0
   Malonyl-acyl-carrierprotein- + 7-methyl-octanoyl-ACP => CO2 + ACP + 9-methyl-3-oxo-decanoyl-ACP  (cytosol)

235. 9-methyl-3-oxo-decanoyl-ACP:NADP+ oxidoreductase (rxn05393_c), EC 1.1.1.0
   NADPH + H+ + 9-methyl-3-oxo-decanoyl-ACP => NADP + 9-methyl-3-hydroxy-decanoyl-ACP  (cytosol)

236. 9-methyl-3-hydroxy-decanoyl-ACP hydro-lyase (rxn05394_c), EC 4.2.1.0
   9-methyl-3-hydroxy-decanoyl-ACP => H2O + 9-methyl-trans-dec-2-enoyl-ACP  (cytosol)

237. 9-methyl-trans-dec-2-enoyl-ACP:NAD+ oxidoreductase (A-specific) (rxn05441_c), EC 1.3.1.0
   NADH + H+ + 9-methyl-trans-dec-2-enoyl-ACP => NAD + 9-methyl-decanoyl-ACP  (cytosol)

238. 4-methyl-3-oxo-hexanoyl-ACP:NADP+ oxidoreductase (rxn05360_c), EC 1.1.1.0
   NADPH + H+ + 4-methyl-3-oxo-hexanoyl-ACP => NADP + 4-methyl-3-hydroxy-hexanoyl-ACP  (cytosol)

239. 4-methyl-3-hydroxy-hexanoyl-ACP hydro-lyase (rxn05361_c), EC 4.2.1.0
   4-methyl-3-hydroxy-hexanoyl-ACP => H2O + 4-methyl-trans-hex-2-enoyl-ACP  (cytosol)

240. 4-methyl-trans-hex-2-enoyl-ACP:NAD+ oxidoreductase (A-specific) (rxn05433_c), EC 1.3.1.0
   NADH + H+ + 4-methyl-trans-hex-2-enoyl-ACP => NAD + 4-methyl-hexanoyl-ACP  (cytosol)

241. 5-methyl-3-oxo-hexanoyl-ACP:NADP+ oxidoreductase (rxn05385_c), EC 1.1.1.0
   NADPH + H+ + 5-methyl-3-oxo-hexanoyl-ACP => NADP + 5-methyl-3-hydroxy-hexanoyl-ACP  (cytosol)

242. 5-methyl-3-hydroxy-hexanoyl-ACP hydro-lyase (rxn05386_c), EC 4.2.1.0
   5-methyl-3-hydroxy-hexanoyl-ACP => H2O + 5-methyl-trans-hex-2-enoyl-ACP  (cytosol)

243. 5-methyl-trans-hex-2-enoyl-ACP:NAD+ oxidoreductase (A-specific) (rxn05439_c), EC 1.3.1.0
   NADH + H+ + 5-methyl-trans-hex-2-enoyl-ACP => NAD + 5-methyl-hexanoyl-ACP  (cytosol)

244. 12-methyl-3-oxo-tetra-decanoyl-ACP:NADP+ oxidoreductase (rxn05376_c), EC 1.1.1.0
   NADPH + H+ + 12-methyl-3-oxo-tetra-decanoyl-ACP => NADP + 12-methyl-3-hydroxy-tetra-decanoyl-ACP  (cytosol)

245. 12-methyl-3-hydroxy-tetra-decanoyl-ACP hydro-lyase (rxn05377_c), EC 4.2.1.0
   12-methyl-3-hydroxy-tetra-decanoyl-ACP => H2O + 12-methyl-trans-tetra-dec-2-enoyl-ACP  (cytosol)

246. 12-methyl-trans-tetra-dec-2-enoyl-ACP:NAD+ oxidoreductase (A-specific) (rxn05437_c), EC 1.3.1.0
   NADH + H+ + 12-methyl-trans-tetra-dec-2-enoyl-ACP => NAD + 12-methyl-tetra-decanoyl-ACP  (cytosol)